Vitamin B6 metabolism in Streptococcus mutans 2ST1
Subsystem of AGORA2 Streptococcus mutans 2ST1, a genome-scale metabolic model of Streptococcus mutans 2ST1, version 2.01. It holds 6 reactions and 8 genes.

- Glyceraldehyde 3-phosphate + L-glutamine + D-ribulose 5-phosphate(2-) → L-glutamate + 3 H2O + H+ + phosphate + Pyridoxal 5-phosphate in the cytosol. Pyridoxine biosynthesis glutamine amidotransferase (EC 2.4.2.-), no gene assigned.
- L-glutamate + 2-Oxo-3-hydroxy-4-phosphobutanoate ⇌ 2-Oxoglutarate + O-Phospho-4-hydroxy-L-threonine in the cytosol. O-Phospho-4-hydroxy-L-threonine:2-oxoglutarate aminotransferase (EC 2.6.1.52), encoded by 857148.3.777.peg.
- H2O + O-Phospho-4-hydroxy-L-threonine → 4-Hydroxy-L-threonine + phosphate in the cytosol. 4-Hydroxy-L-threonine synthase (EC 4.2.3.1), encoded by SMU29_RS03655 or WP_002264685.1.
- ATP + Pyridoxamine → ADP + H+ + Pyridoxamine 5-phosphate in the cytosol. Pyridoxamine Kinase (EC 2.7.1.35), encoded by SMU29_RS04480 or (SMU29_RS04435 or thrB).
- ATP + Pyridoxal → ADP + H+ + Pyridoxal 5-phosphate in the cytosol. Pyridoxal Kinase (EC 2.7.1.35), encoded by 857148.3.1014_11.peg or 857148.3.1165_12.peg.
- ATP + Pyridoxine → ADP + H+ + Pyridoxine 5-phosphate in the cytosol. Pyridoxine Kinase (EC 2.7.1.35), encoded by SMU29_RS04480 or (thrB or SMU29_RS04435).